Pathway: Purine metabolism - Brachyspira hyodysenteriae JR80
KEGG pathway bhyj00230
Organism: Brachyspira hyodysenteriae JR80 (Prokaryotes > Bacteria > Spirochaetota > Brachyspira)
The steps and any description are KEGG's general ones. This genome's genes are matched to them by orthology.
Only part of this genome's gene assignments is listed here.
Class: Metabolism > Nucleotide metabolism

De novo purine biosynthesis, PRPP + glutamine => IMP (module M00048, partly present)
1) 5-Phospho-alpha-D-ribose 1-diphosphate + L-Glutamine => 5-Phosphoribosylamine. 5-Phosphoribosylamine + Diphosphate + L-Glutamate <=> L-Glutamine + 5-Phospho-alpha-D-ribose 1-diphosphate + H2O (R01072, EC 2.4.2.14). Catalysed by amidophosphoribosyltransferase: purF (JR80WH_000907).
2) 5-Phosphoribosylamine => 5'-Phosphoribosylglycinamide. ATP + 5-Phosphoribosylamine + Glycine <=> ADP + Orthophosphate + 5'-Phosphoribosylglycinamide (R04144, EC 6.3.4.13). Catalysed by phosphoribosylamine---glycine ligase: purD (JR80WH_001063).
3) 5'-Phosphoribosylglycinamide => 5'-Phosphoribosyl-N-formylglycinamide. 10-Formyltetrahydrofolate + 5'-Phosphoribosylglycinamide <=> Tetrahydrofolate + 5'-Phosphoribosyl-N-formylglycinamide (R04325, EC 2.1.2.2). Catalysed by phosphoribosylglycinamide formyltransferase 1: purN (JR80WH_001209).
4) 5'-Phosphoribosyl-N-formylglycinamide => 2-(Formamido)-N1-(5'-phosphoribosyl)acetamidine. ATP + 5'-Phosphoribosyl-N-formylglycinamide + L-Glutamine + H2O <=> ADP + Orthophosphate + 2-(Formamido)-N1-(5'-phosphoribosyl)acetamidine + L-Glutamate (R04463, EC 6.3.5.3). Catalysed by phosphoribosylformylglycinamidine synthase: JR80WH_002237.
5) 2-(Formamido)-N1-(5'-phosphoribosyl)acetamidine => Aminoimidazole ribotide. ATP + 2-(Formamido)-N1-(5'-phosphoribosyl)acetamidine <=> ADP + Orthophosphate + Aminoimidazole ribotide (R04208, EC 6.3.3.1). Catalysed by phosphoribosylformylglycinamidine cyclo-ligase: purM (JR80WH_001210).
6) Aminoimidazole ribotide => 5-Carboxyamino-1-(5-phospho-D-ribosyl)imidazole. Reaction R07404.
7) 5-Carboxyamino-1-(5-phospho-D-ribosyl)imidazole <=> 1-(5-Phospho-D-ribosyl)-5-amino-4-imidazolecarboxylate. Reaction R07405.
8) 1-(5-Phospho-D-ribosyl)-5-amino-4-imidazolecarboxylate <=> 1-(5'-Phosphoribosyl)-5-amino-4-(N-succinocarboxamide)-imidazole. ATP + 1-(5-Phospho-D-ribosyl)-5-amino-4-imidazolecarboxylate + L-Aspartate <=> ADP + Orthophosphate + 1-(5'-Phosphoribosyl)-5-amino-4-(N-succinocarboxamide)-imidazole (R04591, EC 6.3.2.6). Catalysed by phosphoribosylaminoimidazole-succinocarboxamide synthase: purC (JR80WH_000909).
9) 1-(5'-Phosphoribosyl)-5-amino-4-(N-succinocarboxamide)-imidazole <=> 1-(5'-Phosphoribosyl)-5-amino-4-imidazolecarboxamide. 1-(5'-Phosphoribosyl)-5-amino-4-(N-succinocarboxamide)-imidazole <=> Fumarate + 1-(5'-Phosphoribosyl)-5-amino-4-imidazolecarboxamide (R04559, EC 4.3.2.2). Catalysed by adenylosuccinate lyase: purB (JR80WH_000262).
10) 1-(5'-Phosphoribosyl)-5-amino-4-imidazolecarboxamide => 1-(5'-Phosphoribosyl)-5-formamido-4-imidazolecarboxamide. 10-Formyltetrahydrofolate + 1-(5'-Phosphoribosyl)-5-amino-4-imidazolecarboxamide <=> Tetrahydrofolate + 1-(5'-Phosphoribosyl)-5-formamido-4-imidazolecarboxamide (R04560, EC 2.1.2.3). Catalysed by phosphoribosylaminoimidazolecarboxamide formyltransferase / IMP cyclohydrolase: purH (JR80WH_002310).
11) 1-(5'-Phosphoribosyl)-5-formamido-4-imidazolecarboxamide <=> IMP. IMP + H2O <=> 1-(5'-Phosphoribosyl)-5-formamido-4-imidazolecarboxamide (R01127, EC 3.5.4.10). Catalysed by phosphoribosylaminoimidazolecarboxamide formyltransferase / IMP cyclohydrolase: purH.

Guanine ribonucleotide biosynthesis, IMP => GDP,GTP (module M00050, partly present)
1) IMP => Xanthosine 5'-phosphate. Reaction R01130.
2) Xanthosine 5'-phosphate => GMP. ATP + Xanthosine 5'-phosphate + Ammonia <=> AMP + Diphosphate + GMP (R01230, EC 6.3.5.2). Catalysed by GMP synthase (glutamine-hydrolysing): guaA (JR80WH_002381). Alternatively: ATP + Xanthosine 5'-phosphate + L-Glutamine + H2O <=> AMP + Diphosphate + GMP + L-Glutamate (R01231, EC 6.3.5.2). Catalysed by GMP synthase (glutamine-hydrolysing): guaA.
3) GMP <=> GDP. ATP + GMP <=> ADP + GDP (R00332, EC 2.7.4.8). Catalysed by guanylate kinase: gmk (JR80WH_000446).
4) GDP <=> GTP. Reaction R00330.

Adenine ribonucleotide biosynthesis, IMP => ADP,ATP (module M00049, partly present)
1) IMP => N6-(1,2-Dicarboxyethyl)-AMP. Reaction R01135.
2) N6-(1,2-Dicarboxyethyl)-AMP => AMP. N6-(1,2-Dicarboxyethyl)-AMP <=> Fumarate + AMP (R01083, EC 4.3.2.2). Catalysed by adenylosuccinate lyase: purB.
3) AMP <=> ADP. ATP + AMP <=> 2 ADP (R00127, EC 2.7.4.3). Catalysed by adenylate kinase: JR80WH_000718.
4) ADP <=> ATP. Reaction R00331.

Guanine ribonucleotide degradation, GMP => Urate (module M00959, partly present)
1) GMP => Guanosine. GMP + H2O <=> Guanosine + Orthophosphate (R01227, EC 3.1.3.5). Catalysed by 5'-nucleotidase / UDP-sugar diphosphatase: JR80WH_000783.
2) Guanosine <=> Guanine. Guanosine + Orthophosphate <=> Guanine + alpha-D-Ribose 1-phosphate (R02147, EC 2.4.2.1). Catalysed by purine-nucleoside phosphorylase: deoD (JR80WH_000359).
3) Guanine => Xanthine. Reaction R01676.
4) Xanthine => Urate. Reaction R02103 or R02107.

Further reactions
IMP => Inosine. IMP + H2O <=> Inosine + Orthophosphate (R01126, EC 3.1.3.5). Catalysed by 5'-nucleotidase / UDP-sugar diphosphatase: JR80WH_000783.
AMP => Adenosine. AMP + H2O <=> Adenosine + Orthophosphate (R00183, EC 3.1.3.5). Catalysed by 5'-nucleotidase / UDP-sugar diphosphatase: JR80WH_000783.
Inosine <=> Hypoxanthine. Inosine + Orthophosphate <=> Hypoxanthine + alpha-D-Ribose 1-phosphate (R01863, EC 2.4.2.1). Catalysed by purine-nucleoside phosphorylase: deoD.
D-Ribose 5-phosphate => 5-Phospho-alpha-D-ribose 1-diphosphate. ATP + D-Ribose 5-phosphate <=> AMP + 5-Phospho-alpha-D-ribose 1-diphosphate (R01049, EC 2.7.6.1). Catalysed by ribose-phosphate pyrophosphokinase: JR80WH_002298.
Adenine => Hypoxanthine. Adenine + H2O <=> Hypoxanthine + Ammonia (R01244, EC 3.5.4.2). Catalysed by adenine deaminase: ade (JR80WH_001464).
Hypoxanthine => IMP. IMP + Diphosphate <=> Hypoxanthine + 5-Phospho-alpha-D-ribose 1-diphosphate (R01132, EC 2.4.2.8). Catalysed by hypoxanthine phosphoribosyltransferase: hpt (JR80WH_001724).
Adenine <=> Deoxyadenosine. Deoxyadenosine + Orthophosphate <=> Adenine + 2-Deoxy-D-ribose 1-phosphate (R02557, EC 2.4.2.1). Catalysed by purine-nucleoside phosphorylase: deoD.
dAMP <=> dADP. ATP + dAMP <=> ADP + dADP (R01547, EC 2.7.4.3). Catalysed by adenylate kinase: JR80WH_000718.
dAMP <=> Deoxyadenosine. dAMP + H2O <=> Deoxyadenosine + Orthophosphate (R02088, EC 3.1.3.5). Catalysed by 5'-nucleotidase / UDP-sugar diphosphatase: JR80WH_000783.
Deoxyinosine <=> Hypoxanthine. Deoxyinosine + Orthophosphate <=> Hypoxanthine + 2-Deoxy-D-ribose 1-phosphate (R02748, EC 2.4.2.1). Catalysed by purine-nucleoside phosphorylase: deoD.
Adenosine <=> Adenine. Adenosine + Orthophosphate <=> Adenine + alpha-D-Ribose 1-phosphate (R01561, EC 2.4.2.1). Catalysed by purine-nucleoside phosphorylase: deoD.
Xanthine => Xanthosine 5'-phosphate. Xanthosine 5'-phosphate + Diphosphate <=> Xanthine + 5-Phospho-alpha-D-ribose 1-diphosphate (R02142, EC 2.4.2.8). Catalysed by hypoxanthine phosphoribosyltransferase: hpt.
Xanthosine 5'-phosphate => Xanthosine. Xanthosine 5'-phosphate + H2O <=> Xanthosine + Orthophosphate (R02719, EC 3.1.3.5). Catalysed by 5'-nucleotidase / UDP-sugar diphosphatase: JR80WH_000783.
Xanthosine <=> Xanthine. Xanthosine + Orthophosphate <=> Xanthine + alpha-D-Ribose 1-phosphate (R02297, EC 2.4.2.1). Catalysed by purine-nucleoside phosphorylase: deoD.
Carbamoyl phosphate => HCO3- + Ammonia. ATP + Ammonia + HCO3- <=> ADP + Carbamoyl phosphate + H2O (R00150, EC 2.7.2.2). Catalysed by carbamate kinase: arcC (JR80WH_002522).
ATP => AMP. ATP + H2O <=> AMP + Diphosphate (R00087, EC 3.6.1.9). Catalysed by nucleoside triphosphate diphosphatase: mazG (JR80WH_002149).
Guanine => GMP. GMP + Diphosphate <=> Guanine + 5-Phospho-alpha-D-ribose 1-diphosphate (R01229, EC 2.4.2.8). Catalysed by hypoxanthine phosphoribosyltransferase: hpt.
dGTP => dGMP. dGTP + H2O <=> dGMP + Diphosphate (R01855, EC 3.6.1.-). Catalysed by XTP/dITP diphosphohydrolase: rdgB (JR80WH_002199).
dGMP <=> Deoxyguanosine. dGMP + H2O <=> Deoxyguanosine + Orthophosphate (R01968, EC 3.1.3.5). Catalysed by 5'-nucleotidase / UDP-sugar diphosphatase: JR80WH_000783.
dGMP <=> dGDP. ATP + dGMP <=> ADP + dGDP (R02090, EC 2.7.4.8). Catalysed by guanylate kinase: gmk.
N6-Succino-2-amino-2'-deoxyadenylate => dZMP. N6-Succino-2-amino-2'-deoxyadenylate <=> dZMP + Fumarate (R12851, EC 4.3.2.2). Catalysed by adenylosuccinate lyase: purB.
dZMP => dZDP. dZMP + ATP <=> dZDP + ADP (R12852, EC 2.7.4.8). Catalysed by guanylate kinase: gmk.
Deoxyguanosine <=> Guanine. Deoxyguanosine + Orthophosphate <=> Guanine + 2-Deoxy-D-ribose 1-phosphate (R01969, EC 2.4.2.1). Catalysed by purine-nucleoside phosphorylase: deoD.
GTP => GMP. GTP + H2O <=> GMP + Diphosphate (R00426, EC 3.6.1.9). Catalysed by nucleoside triphosphate diphosphatase: mazG.
ITP => IMP. ITP + H2O <=> IMP + Diphosphate (R00720, EC 3.6.1.66). Catalysed by XTP/dITP diphosphohydrolase: rdgB; nucleoside triphosphate diphosphatase: mazG.
XTP => Xanthosine 5'-phosphate. XTP + H2O <=> Xanthosine 5'-phosphate + Diphosphate (R02720, EC 3.6.1.66). Catalysed by XTP/dITP diphosphohydrolase: rdgB.
dITP => 2'-Deoxyinosine 5'-phosphate. dITP + H2O <=> 2'-Deoxyinosine 5'-phosphate + Diphosphate (R03531, EC 3.6.1.66). Catalysed by XTP/dITP diphosphohydrolase: rdgB.

Modules complete in this genome
PRPP biosynthesis, ribose-5P => PRPP (M00005)
